One subsystem of Lactobacillus rhamnosus strain Lrh17 (Tjmoutinho/Lactobacillus), a genome-scale metabolic model of Lacticaseibacillus rhamnosus: 9 reactions and 12 genes.
The model file names no subsystems; reactions are grouped by the subsystem or pathway that their identifiers have in BiGG, VMH, KEGG or MetaCyc, so a group may be only a fragment of its pathway.

1. Methylthioadenosine methylthioribohydrolase, EC 3.2.2.16, 3.2.2.9
   H2O + 5-Methylthioadenosine <-> Adenine + 5-Methylthio-D-ribose  (cytosol)
   Genes: 47715_._165_._peg_._1155 and 47715_._165_._peg_._1155

2. S-Adenosyl-L-homocysteine homocysteinylribohydrolase, EC 3.2.2.9
   H2O + S-Adenosyl-homocysteine <-> Adenine + S-Ribosylhomocysteine  (cytosol)
   Genes: 47715_._165_._peg_._1155 and 47715_._165_._peg_._1155

3. 5-Methyltetrahydropteroyltri-L-glutamate:L-homocysteine S-methyltransferase, EC 2.1.1.14
   Homocysteine + 5-Methyltetrahydropteroyltri-L-glutamate <-> L-Methionine + Tetrahydropteroyltri-L-glutamate  (cytosol)
   Genes: 47715_._165_._peg_._561

4. ATP:L-methionine S-adenosyltransferase, EC 2.5.1.6
   H2O + ATP + L-Methionine -> Phosphate + PPi + S-Adenosyl-L-methionine + H+  (cytosol)
   Genes: 47715_._165_._peg_._2000

5. 2-keto-4-methylthiobutyrate transamination, EC 2.6.1.5, 2.6.1.57
   L-Glutamate + 4-methylthio 2-oxobutyrate <-> 2-Oxoglutarate + L-Methionine  (cytosol)
   Genes: 47715_._165_._peg_._1961

6. 3-Mercaptolactate:NAD+ oxidoreductase, EC 1.1.1.27
   NAD + 3-Mercaptolactate <-> NADH + H+ + Mercaptopyruvate  (cytosol)
   Genes: 47715_._165_._peg_._2319 or 47715_._165_._peg_._2564 or 47715_._165_._peg_._393 or 47715_._165_._peg_._572

7. Succinyl-CoA:L-homoserine O-succinyltransferase, EC 2.3.1.46
   Succinyl-CoA + L-Homoserine -> CoA + O-Succinyl-L-homoserine  (cytosol)
   Genes: 47715_._165_._peg_._1425

8. O3-acetyl-L-serine:hydrogen-sulfide 2-amino-2-carboxyethyltransferase, EC 2.5.1.47, 2.5.1.65
   H2S + O-Acetyl-L-serine -> Acetate + L-Cysteine  (cytosol)
   Genes: 47715_._165_._peg_._1424

9. L-Cysteine hydrogen-sulfide-lyase (deaminating; pyruvate-forming), EC 4.1.99.1, 4.4.1.1, 4.4.1.28
   H2O + L-Cysteine -> NH3 + Pyruvate + H+ + H2S  (cytosol)
   Genes: 47715_._165_._peg_._1421 or 47715_._165_._peg_._2016

Subsystem: Cysteine and methionine metabolism